One subsystem of The Consensus Genome-Scale Metabolic Model of Yeast (hongzhonglu/digital_cell_course), a genome-scale metabolic model of Saccharomyces cerevisiae S288C: 5 reactions and 8 genes.

reaction | equation | compartment | EC | gene rule | PMID
phenylpyruvate decarboxylase | H+ + keto-phenylpyruvate => carbon dioxide + phenylacetaldehyde | cytoplasm | 4.1.1.43 | ARO10 | 12902239
aldehyde dehydrogenase (2-phenylethanol, NAD) | H+ + NADH + phenylacetaldehyde => 2-phenylethanol + NAD | cytoplasm | 1.1.1.-, 1.1.1.1, 1.1.1.284 | ADH5 or SFA1 or ADH1 | 12702265
aldehyde dehydrogenase (2-phenylethanol, NADP) | H+ + NADPH + phenylacetaldehyde => 2-phenylethanol + NADP(+) | cytoplasm | 1.1.1.2 | ADH7 or ADH6 | 11742541, 12423374
aldehyde dehydrogenase (phenylacetaldehyde, NAD) | H2O + NAD + phenylacetaldehyde => 2 H+ + NADH + phenylacetic acid | cytoplasm | 1.2.1.3 | ALD3 or ALD2 | 8801420
R06790 | H+ + phenylacetic acid => 4-hydroxyphenyl acetate | cytoplasm | - | - | -

Subsystem: Phenylalanine metabolism